# Cardiolipin Biosynthesis CL(18:1(11Z)/18:1(11Z)/22:5(7Z,10Z,13Z,16Z,19Z)/20:4(5Z,8Z,11Z,14Z)) (SMP0070488, PW071504)

Organism: Mus musculus
Category: Metabolic

## Description
Cardiolipin (CL) is an important component of the inner mitochondrial membrane where it constitutes about 20% of the total lipid composition. It is essential for the optimal function of numerous enzymes that are involved in mitochondrial energy metabolism (Wikipedia). Cardiolipin biosynthesis occurs mainly in the mitochondria, but there also exists an alternative synthesis route for CDP-diacylglycerol that takes place in the endoplasmic reticulum. This second route may supplement this pathway. All membrane-localized enzymes are coloured dark green in the image. First, dihydroxyacetone phosphate (or glycerone phosphate) from glycolysis is used by the cytosolic enzyme glycerol-3-phosphate dehydrogenase [NAD(+)] to synthesize sn-glycerol 3-phosphate. Second, the mitochondrial outer membrane enzyme glycerol-3-phosphate acyltransferase esterifies an acyl-group to the sn-1 position of sn-glycerol 3-phosphate to form 1-acyl-sn-glycerol 3-phosphate (lysophosphatidic acid or LPA). Third, the enzyme 1-acyl-sn-glycerol-3-phosphate acyltransferase converts LPA into phosphatidic acid (PA or 1,2-diacyl-sn-glycerol 3-phosphate) by esterifying an acyl-group to the sn-2 position of the glycerol backbone. PA is then transferred to the inner mitochondrial membrane to continue cardiolipin synthesis. Fourth, magnesium-dependent phosphatidate cytidylyltransferase catalyzes the conversion of PA into CDP-diacylglycerol. Fifth, CDP-diacylglycerol--glycerol-3-phosphate 3-phosphatidyltransferase synthesizes phosphatidylglycerophosphate (PGP). Sixth, phosphatidylglycerophosphatase and protein-tyrosine phosphatase dephosphorylates PGP to form phosphatidylglycerol (PG). Last, cardiolipin synthase catalyzes the synthesis of cardiolipin by transferring a phosphatidyl group from a second CDP-diacylglycerol to PG. It requires a divalent metal cation cofactor.

## Proteins
Glycerol-3-phosphate acyltransferase 1, mitochondrial (Gpam, Q61586); Phosphatidylglycerophosphatase and protein-tyrosine phosphatase 1 (Ptpmt1, Q66GT5); CDP-diacylglycerol--glycerol-3-phosphate 3-phosphatidyltransferase, mitochondrial (Pgs1, Q8BHF7); Phosphatidate cytidylyltransferase 2 (Cds2, Q99L43); 1-acyl-sn-glycerol-3-phosphate acyltransferase epsilon (Agpat5, Q9D1E8); Cardiolipin synthase (CMP-forming) (Crls1, Q80ZM8); Glycerol-3-phosphate dehydrogenase [NAD(+)], cytoplasmic (Gpd1, P13707)

## Metabolites
CDP-DG(18:1(11Z)/18:1(11Z)); CDP-DG(22:5(7Z,10Z,13Z,16Z,19Z)/20:4(5Z,8Z,11Z,14Z)); CL(18:1(11Z)/18:1(11Z)/22:5(7Z,10Z,13Z,16Z,19Z)/20:4(5Z,8Z,11Z,14Z)); Coenzyme A; Cytidine monophosphate; Cytidine triphosphate; Dihydroxyacetone phosphate; Glycerol 3-phosphate; Hydrogen Ion; LPA(18:1(11Z)/0:0); NAD; NADH; PA(18:1(11Z)/18:1(11Z)); PG(18:1(11Z)/18:1(11Z)); PGP(18:1(11Z)/18:1(11Z)); Phosphate; Pyrophosphate; Water; cis-Vaccenoyl-CoA

## Reactions and transport
1. NADH + Dihydroxyacetone phosphate + Hydrogen Ion => NAD + Glycerol 3-phosphate; catalysed by Glycerol-3-phosphate dehydrogenase [NAD(+)], cytoplasmic (Gpd1)
2. Glycerol 3-phosphate + cis-Vaccenoyl-CoA => Coenzyme A + LPA(18:1(11Z)/0:0); catalysed by Glycerol-3-phosphate acyltransferase 1, mitochondrial (Gpam)
3. LPA(18:1(11Z)/0:0) + cis-Vaccenoyl-CoA => Coenzyme A + PA(18:1(11Z)/18:1(11Z)); catalysed by 1-acyl-sn-glycerol-3-phosphate acyltransferase epsilon (Agpat5)
4. Transport: PA(18:1(11Z)/18:1(11Z)) [Mitochondrial Outer Membrane] => PA(18:1(11Z)/18:1(11Z)) [Mitochondrial Inner Membrane]
5. Cytidine triphosphate + PA(18:1(11Z)/18:1(11Z)) => Pyrophosphate + CDP-DG(18:1(11Z)/18:1(11Z)); catalysed by Phosphatidate cytidylyltransferase 2 (Cds2); EC 2.7.7.41
6. CDP-DG(18:1(11Z)/18:1(11Z)) + Glycerol 3-phosphate => Cytidine monophosphate + PGP(18:1(11Z)/18:1(11Z)); catalysed by CDP-diacylglycerol--glycerol-3-phosphate 3-phosphatidyltransferase, mitochondrial (Pgs1); EC 2.7.8.5
7. Water + PGP(18:1(11Z)/18:1(11Z)) => Phosphate + PG(18:1(11Z)/18:1(11Z)); catalysed by Phosphatidylglycerophosphatase and protein-tyrosine phosphatase 1 (Ptpmt1)
8. CDP-DG(22:5(7Z,10Z,13Z,16Z,19Z)/20:4(5Z,8Z,11Z,14Z)) + PG(18:1(11Z)/18:1(11Z)) => Cytidine monophosphate + CL(18:1(11Z)/18:1(11Z)/22:5(7Z,10Z,13Z,16Z,19Z)/20:4(5Z,8Z,11Z,14Z)); catalysed by Cardiolipin synthase (CMP-forming) (Crls1)

## Linked pathways
Glycolysis via Dihydroxyacetone phosphate